Glycerophospholipid metabolism in an organism or community that the file does not name
Subsystem of bin51.fa_assembly.RAST.mdl (vicru93/Community-scale-metabolic-modelling-in-AD), a genome-scale metabolic model of an organism or community that the file does not name. It holds 65 reactions and 21 genes.
The model file names no subsystems; reactions are grouped by the subsystem or pathway that their identifiers have in BiGG, VMH, KEGG or MetaCyc, so a group may be only a fragment of its pathway.

1. Lysophospholipase L1 (2-acylglycerophosphoethanolamine, n-C16:1) (periplasm), EC 3.1.1.5
   H2O + 1-Acyl-sn-glycero-3-phosphoethanolamine hexadec-9-enoyl <-> H+ + Glycerophosphoethanolamine + hexadecenoate  (cytosol)
   Genes: bin51.fa_assembly.RAST.CDS.1870

2. Lysophospholipase L2 (2-acylglycerophosphoethanolamine, n-C12:0), EC 3.1.1.5
   H2O + 2-Acyl-sn-glycero-3-phosphoethanolamine dodecanoyl <-> H+ + Glycerophosphoethanolamine + ddca  (cytosol)
   Genes: bin51.fa_assembly.RAST.CDS.1870

3. Lysophospholipase L1 (2-acylglycerophosphoethanolamine, n-C18:1) (periplasm), EC 3.1.1.5
   H2O + L-2-Lysophosphatidylethanolamine <-> H+ + Glycerophosphoethanolamine + octadecenoate  (cytosol)
   Genes: bin51.fa_assembly.RAST.CDS.1870

4. Lysophospholipase L2 (2-acylglycerophosphoethanolamine, n-C16:0), EC 3.1.1.5
   H2O + 2-Acyl-sn-glycero-3-phosphoethanolamine (n-C16:0) <-> H+ + Palmitate + Glycerophosphoethanolamine  (cytosol)
   Genes: bin51.fa_assembly.RAST.CDS.1870

5. Lysophospholipase L1 (2-acylglycerophosphotidate, n-C16:0) (periplasm), EC 3.1.1.5
   H2O + 1-hexadecanoyl-sn-glycerol 3-phosphate <-> 2 H+ + Glycerol-3-phosphate + Palmitate  (cytosol)
   Genes: bin51.fa_assembly.RAST.CDS.1870

6. Lysophospholipase L2 (2-acylglycerophosphotidate, n-C12:0), EC 3.1.1.5
   H2O + 2-dodecanoyl-sn-glycerol 3-phosphate <-> 2 H+ + Glycerol-3-phosphate + ddca  (cytosol)
   Genes: bin51.fa_assembly.RAST.CDS.1870

7. Lysophospholipase L1 (2-acylglycerophosphotidate, n-C12:0) (periplasm), EC 3.1.1.5
   H2O + 1-dodecanoyl-sn-glycerol 3-phosphate <-> H+ + Glycerol-3-phosphate + ddca  (cytosol)
   Genes: bin51.fa_assembly.RAST.CDS.1870

8. Lysophospholipase L2 (2-acylglycerophosphotidate, n-C18:1), EC 3.1.1.5
   H2O + 2-octadec-11-enoyl-sn-glycerol 3-phosphate <-> 2 H+ + Glycerol-3-phosphate + octadecenoate  (cytosol)
   Genes: bin51.fa_assembly.RAST.CDS.1870

9. Lysophospholipase L1 (2-acylglycerophosphotidate, n-C18:1) (periplasm), EC 3.1.1.5
   H2O + 1-octadec-11-enoyl-sn-glycerol 3-phosphate <-> 2 H+ + Glycerol-3-phosphate + octadecenoate  (cytosol)
   Genes: bin51.fa_assembly.RAST.CDS.1870

10. Lysophospholipase L2 (2-acylglycerophosphotidate, n-C18:0), EC 3.1.1.5
   H2O + 2-octadecanoyl-sn-glycerol 3-phosphate <-> 2 H+ + Glycerol-3-phosphate + ocdca  (cytosol)
   Genes: bin51.fa_assembly.RAST.CDS.1870

11. Lysophospholipase L1 (2-acylglycerophosphotidate, n-C18:0) (periplasm), EC 3.1.1.5
   H2O + 1-octadecanoyl-sn-glycerol 3-phosphate <-> H+ + Glycerol-3-phosphate + ocdca  (cytosol)
   Genes: bin51.fa_assembly.RAST.CDS.1870

12. Lysophospholipase L2 (2-acylglycerophosphotidate, n-C16:1), EC 3.1.1.5
   H2O + 2-hexadec-9-enoyl-sn-glycerol 3-phosphate <-> 2 H+ + Glycerol-3-phosphate + hexadecenoate  (cytosol)
   Genes: bin51.fa_assembly.RAST.CDS.1870

13. glycerol-3-phosphate acyltransferase (C12:0), EC 2.3.1.15
   Glycerol-3-phosphate + Dodecanoyl-ACP -> ACP + 1-dodecanoyl-sn-glycerol 3-phosphate  (cytosol)
   Genes: bin51.fa_assembly.RAST.CDS.807 and bin51.fa_assembly.RAST.CDS.807_mRNA

14. Lysophospholipase L2 (2-acylglycerophosphotidate, n-C16:0), EC 3.1.1.5
   H2O + 2-hexadecanoyl-sn-glycerol 3-phosphate <-> 2 H+ + Glycerol-3-phosphate + Palmitate  (cytosol)
   Genes: bin51.fa_assembly.RAST.CDS.1870

15. CTP:sn-glycerol-3-phosphate cytidylyltransferase, EC 2.7.7.39
   CTP + Glycerol-3-phosphate -> PPi + CDPglycerol  (cytosol)
   Genes: bin51.fa_assembly.RAST.CDS.451_mRNA and bin51.fa_assembly.RAST.CDS.451

16. Lysophospholipase L2 (2-acylglycerophosphotidate, n-C14:0), EC 3.1.1.5
   H2O + 2-tetradecanoyl-sn-glycerol 3-phosphate <-> 2 H+ + Glycerol-3-phosphate + Myristic acid  (cytosol)
   Genes: bin51.fa_assembly.RAST.CDS.1870

17. Glycerophosphodiester phosphodiesterase (Glycerophosphoserine), EC 3.1.4.46
   H2O + Glycerophosphoserine <-> L-Serine + H+ + Glycerol-3-phosphate  (cytosol)
   Genes: bin51.fa_assembly.RAST.CDS.1554_mRNA and bin51.fa_assembly.RAST.CDS.521 and bin51.fa_assembly.RAST.CDS.900 and bin51.fa_assembly.RAST.CDS.900_mRNA and bin51.fa_assembly.RAST.CDS.396 and bin51.fa_assembly.RAST.CDS.1554 and bin51.fa_assembly.RAST.CDS.396_mRNA and bin51.fa_assembly.RAST.CDS.521_mRNA

18. Phosphatidylserine syntase (n-C18:0), EC 2.7.8.8
   L-Serine + CDP-1,2-dioctadecanoylglycerol -> CMP + 2 H+ + phosphatidylserine dioctadecanoyl  (cytosol)

19. Phosphatidylserine decarboxylase (n-C18:0), EC 4.1.1.65
   phosphatidylserine dioctadecanoyl + 2 H+ -> CO2 + phosphatidylethanolamine dioctadecanoyl  (cytosol)

20. glycerol-3-phosphate acyltransferase (C14:1), EC 2.3.1.15
   2 H+ + Glycerol-3-phosphate + Tetradecenoyl-ACP -> ACP + 1-tetradec-7-enoyl-sn-glycerol 3-phosphate  (cytosol)
   Genes: bin51.fa_assembly.RAST.CDS.807 and bin51.fa_assembly.RAST.CDS.807_mRNA

21. Lysophospholipase L1 (2-acylglycerophosphotidate, n-C14:1) (periplasm), EC 3.1.1.5
   H2O + 1-tetradec-7-enoyl-sn-glycerol 3-phosphate -> 2 H+ + Glycerol-3-phosphate + tetradecenoate  (cytosol)
   Genes: bin51.fa_assembly.RAST.CDS.1870

22. glycerol-3-phosphate acyltransferase (C16:0), EC 2.3.1.15
   2 H+ + Glycerol-3-phosphate + Palmitoyl-ACP -> ACP + 1-hexadecanoyl-sn-glycerol 3-phosphate  (cytosol)
   Genes: bin51.fa_assembly.RAST.CDS.807 and bin51.fa_assembly.RAST.CDS.807_mRNA

23. Lysophospholipase L1 (2-acylglycerophosphotidate, n-C16:1) (periplasm), EC 3.1.1.5
   H2O + 1-hexadec-9-enoyl-sn-glycerol 3-phosphate <-> 2 H+ + Glycerol-3-phosphate + hexadecenoate  (cytosol)
   Genes: bin51.fa_assembly.RAST.CDS.1870

24. Lysophospholipase L1 (2-acylglycerophosphotidate, n-C14:0) (periplasm), EC 3.1.1.5
   H2O + 1-tetradecanoyl-sn-glycerol 3-phosphate <-> H+ + Glycerol-3-phosphate + Myristic acid  (cytosol)
   Genes: bin51.fa_assembly.RAST.CDS.1870

25. Phosphatidylglycerol synthase (n-C18:0), EC 2.7.8.5
   Glycerol-3-phosphate + CDP-1,2-dioctadecanoylglycerol -> CMP + Phosphatidylglycerophosphate dioctadecanoyl  (cytosol)

26. phosphatidylglycerol phosphate phosphatase (n-C18:0), EC 3.1.3.27
   Phosphatidylglycerophosphate dioctadecanoyl + H2O -> Phosphate + H+ + Phosphatidylglycerol dioctadecanoyl  (cytosol)

27. Lysophospholipase L2 (2-acylglycerophosphoethanolamine, n-C14:0), EC 3.1.1.5
   H2O + 2-Acyl-sn-glycero-3-phosphoethanolamine tetradecanoyl <-> H+ + Glycerophosphoethanolamine + Myristic acid  (cytosol)
   Genes: bin51.fa_assembly.RAST.CDS.1870

28. Lysophospholipase L2 (2-acylglycerophosphoethanolamine, n-C18:1), EC 3.1.1.5
   H2O + 2-Acyl-sn-glycero-3-phosphoethanolamine octadec-11-enoyl <-> H+ + Glycerophosphoethanolamine + octadecenoate  (cytosol)
   Genes: bin51.fa_assembly.RAST.CDS.1870

29. Lysophospholipase L2 (2-acylglycerophosphoethanolamine, n-C18:0), EC 3.1.1.5
   H2O + 2-Acyl-sn-glycero-3-phosphoethanolamine (n-C18:0) <-> H+ + Glycerophosphoethanolamine + ocdca  (cytosol)
   Genes: bin51.fa_assembly.RAST.CDS.1870

30. Lysophospholipase L1 (2-acylglycerophosphoethanolamine, n-C14:0) (periplasm), EC 3.1.1.5
   H2O + 1-Acyl-sn-glycero-3-phosphoethanolamine tetradecanoyl <-> H+ + Glycerophosphoethanolamine + Myristic acid  (cytosol)
   Genes: bin51.fa_assembly.RAST.CDS.1870

31. Lysophospholipase L1 (2-acylglycerophosphoethanolamine, n-C12:0) (periplasm), EC 3.1.1.5
   H2O + 1-Acyl-sn-glycero-3-phosphoethanolamine dodecanoyl <-> H+ + Glycerophosphoethanolamine + ddca  (cytosol)
   Genes: bin51.fa_assembly.RAST.CDS.1870

32. sn-Glycero-3-phosphoethanolamine glycerophosphohydrolase, EC 3.1.4.46, 3.1.4.2
   H2O + Glycerophosphoethanolamine -> H+ + Glycerol-3-phosphate + Aminoethanol  (cytosol)
   Genes: bin51.fa_assembly.RAST.CDS.1554_mRNA and bin51.fa_assembly.RAST.CDS.521 and bin51.fa_assembly.RAST.CDS.900 and bin51.fa_assembly.RAST.CDS.900_mRNA and bin51.fa_assembly.RAST.CDS.396 and bin51.fa_assembly.RAST.CDS.1554 and bin51.fa_assembly.RAST.CDS.396_mRNA and bin51.fa_assembly.RAST.CDS.521_mRNA

33. ethanolamine ammonia-lyase (acetaldehyde-forming), EC 4.3.1.7
   Aminoethanol -> NH3 + Acetaldehyde  (cytosol)
   Genes: bin51.fa_assembly.RAST.CDS.988 and bin51.fa_assembly.RAST.CDS.987 and bin51.fa_assembly.RAST.CDS.988_mRNA and bin51.fa_assembly.RAST.CDS.987_mRNA

34. Lysophospholipase L1 (2-acylglycerophosphoethanolamine, n-C16:0) (periplasm), EC 3.1.1.5
   H2O + 1-Acyl-sn-glycero-3-phosphoethanolamine hexadecanoyl <-> H+ + Palmitate + Glycerophosphoethanolamine  (cytosol)
   Genes: bin51.fa_assembly.RAST.CDS.1870

35. Lysophospholipase L1 (2-acylglycerophosphoglycerol, n-C16:0) (periplasm), EC 3.1.1.5
   H2O + 1-Acyl-sn-glycero-3-phosphoglycerol hexadecanoyl <-> H+ + Palmitate + Glycerophosphoglycerol  (cytosol)
   Genes: bin51.fa_assembly.RAST.CDS.1870

36. Lysophospholipase L2 (2-acylglycerophosphoglycerol, n-C16:0), EC 3.1.1.5
   H2O + 2-Acyl-sn-glycero-3-phosphoglycerol hexadecanoyl <-> H+ + Palmitate + Glycerophosphoglycerol  (cytosol)
   Genes: bin51.fa_assembly.RAST.CDS.1870

37. Glycerophosphodiester phosphodiesterase (Glycerophosphoglycerol), EC 3.1.4.46
   H2O + Glycerophosphoglycerol -> H+ + Glycerol-3-phosphate + Glycerol  (cytosol)
   Genes: bin51.fa_assembly.RAST.CDS.1554_mRNA and bin51.fa_assembly.RAST.CDS.521 and bin51.fa_assembly.RAST.CDS.900 and bin51.fa_assembly.RAST.CDS.900_mRNA and bin51.fa_assembly.RAST.CDS.396 and bin51.fa_assembly.RAST.CDS.1554 and bin51.fa_assembly.RAST.CDS.396_mRNA and bin51.fa_assembly.RAST.CDS.521_mRNA

38. Lysophospholipase L1 (2-acylglycerophosphoglycerol, n-C16:1) (periplasm), EC 3.1.1.5
   H2O + 1-Acyl-sn-glycero-3-phosphoglycerol hexadec-9-enoyl <-> H+ + Glycerophosphoglycerol + hexadecenoate  (cytosol)
   Genes: bin51.fa_assembly.RAST.CDS.1870

39. Lysophospholipase L2 (2-acylglycerophosphoglycerol, n-C12:0), EC 3.1.1.5
   H2O + 2-Acyl-sn-glycero-3-phosphoglycerol dodecanoyl <-> H+ + ddca + Glycerophosphoglycerol  (cytosol)
   Genes: bin51.fa_assembly.RAST.CDS.1870

40. Lysophospholipase L1 (2-acylglycerophosphoglycerol, n-C12:0) (periplasm), EC 3.1.1.5
   H2O + 1-Acyl-sn-glycero-3-phosphoglycerol dodecanoyl <-> H+ + ddca + Glycerophosphoglycerol  (cytosol)
   Genes: bin51.fa_assembly.RAST.CDS.1870

41. Lysophospholipase L1 (2-acylglycerophosphoglycerol, n-C18:0) (periplasm), EC 3.1.1.5
   H2O + 1-Acyl-sn-glycero-3-phosphoglycerol octadecanoyl <-> H+ + ocdca + Glycerophosphoglycerol  (cytosol)
   Genes: bin51.fa_assembly.RAST.CDS.1870

42. Lysophospholipase L2 (2-acylglycerophosphoglycerol, n-C18:0), EC 3.1.1.5
   H2O + 2-Acyl-sn-glycero-3-phosphoglycerol octadecanoyl <-> H+ + ocdca + Glycerophosphoglycerol  (cytosol)
   Genes: bin51.fa_assembly.RAST.CDS.1870

43. Phospholipase A2 (phosphatidate, n-C18:0) (periplasm), EC 3.1.1.4
   2 H+ + ocdca + 1-octadecanoyl-sn-glycerol 3-phosphate -> H2O + 1,2-dioctadecanoyl-sn-glycerol 3-phosphate  (cytosol)

44. CDP-diacylglycerol synthetase (n-C18:0), EC 2.7.7.41
   CTP + 1,2-dioctadecanoyl-sn-glycerol 3-phosphate -> PPi + H+ + CDP-1,2-dioctadecanoylglycerol  (cytosol)
   Genes: bin51.fa_assembly.RAST.CDS.250_mRNA and bin51.fa_assembly.RAST.CDS.250

45. Lysophospholipase L1 (2-acylglycerophosphoglycerol, n-C14:1) (periplasm), EC 3.1.1.5
   H2O + 1-Acyl-sn-glycero-3-phosphoglycerol tetradec-7-enoyl <-> H+ + Glycerophosphoglycerol + tetradecenoate  (cytosol)
   Genes: bin51.fa_assembly.RAST.CDS.1870

46. Lysophospholipase L2 (2-acylglycerophosphoglycerol, n-C14:0), EC 3.1.1.5
   H2O + 2-Acyl-sn-glycero-3-phosphoglycerol tetradecanoyl <-> H+ + Glycerophosphoglycerol + Myristic acid  (cytosol)
   Genes: bin51.fa_assembly.RAST.CDS.1870

47. Lysophospholipase L2 (2-acylglycerophosphoglycerol, n-C18:1), EC 3.1.1.5
   H2O + 2-Acyl-sn-glycero-3-phosphoglycerol octadec-11-enoyl <-> H+ + Glycerophosphoglycerol + octadecenoate  (cytosol)
   Genes: bin51.fa_assembly.RAST.CDS.1870

48. Lysophospholipase L1 (2-acylglycerophosphoglycerol, n-C14:0) (periplasm), EC 3.1.1.5
   H2O + 1-Acyl-sn-glycero-3-phosphoglycerol tetradecanoyl <-> H+ + Glycerophosphoglycerol + Myristic acid  (cytosol)
   Genes: bin51.fa_assembly.RAST.CDS.1870

49. Lysophospholipase L1 (2-acylglycerophosphoglycerol, n-C18:1) (periplasm), EC 3.1.1.5
   H2O + 1-Acyl-sn-glycero-3-phosphoglycerol octadec-11-enoyl <-> H+ + Glycerophosphoglycerol + octadecenoate  (cytosol)
   Genes: bin51.fa_assembly.RAST.CDS.1870

50. Lysophospholipase L2 (2-acylglycerophosphoglycerol, n-C16:1), EC 3.1.1.5
   H2O + 2-Acyl-sn-glycero-3-phosphoglycerol hexadec-9-enoyl <-> H+ + Glycerophosphoglycerol + hexadecenoate  (cytosol)
   Genes: bin51.fa_assembly.RAST.CDS.1870

51. Lysophospholipase L2 (2-acylglycerophosphoethanolamine, n-C16:1), EC 3.1.1.5
   H2O + 2-Acyl-sn-glycero-3-phosphoethanolamine hexadec-9-enoyl <-> H+ + Glycerophosphoethanolamine + hexadecenoate  (cytosol)
   Genes: bin51.fa_assembly.RAST.CDS.1870

52. Lysophospholipase L1 (2-acylglycerophosphoethanolamine, n-C14:1) (periplasm), EC 3.1.1.5
   H2O + 1-Acyl-sn-glycero-3-phosphoethanolamine tetradec-7-enoyl <-> H+ + Glycerophosphoethanolamine + tetradecenoate  (cytosol)
   Genes: bin51.fa_assembly.RAST.CDS.1870

53. CDP-diacylglycerol synthetase (n-C14:1), EC 2.7.7.41
   CTP + 1,2-ditetradec-7-enoyl-sn-glycerol 3-phosphate -> PPi + H+ + CDP-1,2-ditetradec-7-enoylglycerol  (cytosol)
   Genes: bin51.fa_assembly.RAST.CDS.250_mRNA and bin51.fa_assembly.RAST.CDS.250

54. sn-Glycero-3-phosphocholine glycerophosphohydrolase, EC 3.1.4.46, 3.1.4.2
   H2O + Glycerophosphocholine -> H+ + Glycerol-3-phosphate + Choline  (cytosol)
   Genes: bin51.fa_assembly.RAST.CDS.1554_mRNA and bin51.fa_assembly.RAST.CDS.521 and bin51.fa_assembly.RAST.CDS.900 and bin51.fa_assembly.RAST.CDS.900_mRNA and bin51.fa_assembly.RAST.CDS.396 and bin51.fa_assembly.RAST.CDS.1554 and bin51.fa_assembly.RAST.CDS.396_mRNA and bin51.fa_assembly.RAST.CDS.521_mRNA

55. CDP-diacylglycerol synthetase (n-C12:0), EC 2.7.7.41
   CTP + 1,2-didodecanoyl-sn-glycerol 3-phosphate -> PPi + H+ + CDP-1,2-didodecanoylglycerol  (cytosol)
   Genes: bin51.fa_assembly.RAST.CDS.250_mRNA and bin51.fa_assembly.RAST.CDS.250

56. CDP-diacylglycerol synthetase (n-C16:1), EC 2.7.7.41
   CTP + 1,2-dihexadec-9-enoyl-sn-glycerol 3-phosphate -> PPi + H+ + CDP-1,2-dihexadec-9-enoylglycerol  (cytosol)
   Genes: bin51.fa_assembly.RAST.CDS.250_mRNA and bin51.fa_assembly.RAST.CDS.250

57. Lysophospholipase L2 (2-acylglycerophosphoglycerol, n-C14:1), EC 3.1.1.5
   H2O + 2-Acyl-sn-glycero-3-phosphoglycerol tetradec-7-enoyl -> H+ + Glycerophosphoglycerol + tetradecenoate  (cytosol)
   Genes: bin51.fa_assembly.RAST.CDS.1870

58. Lysophospholipase L2 (2-acylglycerophosphoethanolamine, n-C14:1), EC 3.1.1.5
   H2O + 2-Acyl-sn-glycero-3-phosphoethanolamine tetradec-7-enoyl -> H+ + Glycerophosphoethanolamine + tetradecenoate  (cytosol)
   Genes: bin51.fa_assembly.RAST.CDS.1870

59. CDP-diacylglycerol synthetase (n-C18:1), EC 2.7.7.41
   CTP + 1,2-dioctadec-11-enoyl-sn-glycerol 3-phosphate -> PPi + H+ + CDP-1,2-dioctadec-11-enoylglycerol  (cytosol)
   Genes: bin51.fa_assembly.RAST.CDS.250_mRNA and bin51.fa_assembly.RAST.CDS.250

60. CDP-diacylglycerol synthetase (n-C16:0), EC 2.7.7.41
   CTP + 1,2-dihexadecanoyl-sn-glycerol 3-phosphate -> PPi + H+ + CDP-1,2-dihexadecanoylglycerol  (cytosol)
   Genes: bin51.fa_assembly.RAST.CDS.250_mRNA and bin51.fa_assembly.RAST.CDS.250

61. Lysophospholipase L1 (2-acylglycerophosphoethanolamine, n-C18:0) (periplasm), EC 3.1.1.5
   H2O + H+ + L-2-Lysophosphatidylethanolamine -> Glycerophosphoethanolamine + ocdca  (cytosol)
   Genes: bin51.fa_assembly.RAST.CDS.1870

62. Lysophospholipase L2 (2-acylglycerophosphotidate, n-C14:1), EC 3.1.1.5
   H2O + 2-tetradec-7-enoyl-sn-glycerol 3-phosphate -> 2 H+ + Glycerol-3-phosphate + tetradecenoate  (cytosol)
   Genes: bin51.fa_assembly.RAST.CDS.1870

63. CDP-diacylglycerol synthetase (n-C14:0), EC 2.7.7.41
   CTP + 1,2-ditetradecanoyl-sn-glycerol 3-phosphate -> PPi + H+ + CDP-1,2-ditetradecanoylglycerol  (cytosol)
   Genes: bin51.fa_assembly.RAST.CDS.250_mRNA and bin51.fa_assembly.RAST.CDS.250

64. sn-Glycerol-1-phosphate:NAD 2-oxidoreductase, EC 1.1.1.261
   NAD + DL-Glyceryl 1-phosphate <-> NADH + H+ + Glycerone-phosphate  (cytosol)
   Genes: bin51.fa_assembly.RAST.CDS.232_mRNA and bin51.fa_assembly.RAST.CDS.232

65. sn-Glycerol-3-phosphate:NAD+ 2-oxidoreductase, EC 1.1.1.94, 1.1.1.8
   NADH + H+ + Glycerone-phosphate -> NAD + Glycerol-3-phosphate  (cytosol)

Genes: bin51.fa_assembly.RAST.CDS.1870, bin51.fa_assembly.RAST.CDS.988, bin51.fa_assembly.RAST.CDS.987, bin51.fa_assembly.RAST.CDS.988_mRNA, bin51.fa_assembly.RAST.CDS.987_mRNA, bin51.fa_assembly.RAST.CDS.250_mRNA, bin51.fa_assembly.RAST.CDS.250, bin51.fa_assembly.RAST.CDS.1554_mRNA, bin51.fa_assembly.RAST.CDS.521, bin51.fa_assembly.RAST.CDS.900, bin51.fa_assembly.RAST.CDS.900_mRNA, bin51.fa_assembly.RAST.CDS.396, bin51.fa_assembly.RAST.CDS.1554, bin51.fa_assembly.RAST.CDS.396_mRNA, bin51.fa_assembly.RAST.CDS.521_mRNA, bin51.fa_assembly.RAST.CDS.807, bin51.fa_assembly.RAST.CDS.807_mRNA, bin51.fa_assembly.RAST.CDS.451_mRNA, bin51.fa_assembly.RAST.CDS.451, bin51.fa_assembly.RAST.CDS.232_mRNA, bin51.fa_assembly.RAST.CDS.232